blankName (QuantitativeBiology/ai-hackathon-humangem): Fatty acid desaturation (even-chain)
Organism: Homo sapiens
12 reactions and 5 genes.

- H+ + myristoyl-CoA + NADPH + O2 → (9E)-tetradecenoyl-CoA + 2 H2O + NADP+ in the cytosol. MAR02281 (EC 1.14.19.1), encoded by SCD or SCD5.
- H+ + myristoyl-CoA + NADPH + O2 → (7Z)-tetradecenoyl-CoA + 2 H2O + NADP+ in the cytosol. MAR02282 (EC 1.14.19.1), encoded by SCD or SCD5.
- H+ + myristoyl-CoA + NADPH + O2 → 5-tetradecenoyl-CoA + 2 H2O + NADP+ in the cytosol. MAR02284 (EC 1.14.19.1), encoded by SCD or SCD5.
- H+ + NADPH + O2 + palmitoyl-CoA → 2 H2O + NADP+ + palmitoleoyl-CoA in the cytosol. MAR02286 (EC 1.14.19.1), encoded by SCD or SCD5.
- H+ + NADPH + O2 + palmitoyl-CoA → 7-hexadecenoyl-CoA + 2 H2O + NADP+ in the cytosol. MAR02287 (EC 1.14.19.1), encoded by SCD or SCD5.
- H+ + NADPH + O2 + stearoyl-CoA → (13Z)-octadecenoyl-CoA + 2 H2O + NADP+ in the cytosol. MAR02292 (EC 1.14.19.1), encoded by SCD or SCD5.
- H+ + NADPH + O2 + stearoyl-CoA → cis-vaccenoyl-CoA + 2 H2O + NADP+ in the cytosol. MAR02293 (EC 1.14.19.1), encoded by SCD or SCD5.
- H+ + NADPH + O2 + stearoyl-CoA → 2 H2O + NADP+ + oleoyl-CoA in the cytosol. MAR02294 (EC 1.14.19.1), encoded by SCD or SCD5.
- H+ + NADPH + O2 + oleoyl-CoA → (6Z,9Z)-octadecadienoyl-CoA + 2 H2O + NADP+ in the cytosol. MAR02359 (EC 1.14.19.-), encoded by FADS2 or FADS1 or FADS3.
- H+ + NADPH + O2 + stearoyl-CoA → (9E)-octadecenoyl-CoA + 2 H2O + NADP+ in the cytosol. MAR02295 (EC 1.14.19.1), encoded by SCD or SCD5.
- H+ + NADPH + O2 + stearoyl-CoA → (7Z)-octadecenoyl-CoA + 2 H2O + NADP+ in the cytosol. MAR02296 (EC 1.14.19.1), encoded by SCD or SCD5.
- (8Z,11Z)-eicosadienoyl-CoA + H+ + NADPH + O2 → (5Z,8Z,11Z)-eicosatrienoyl-CoA + 2 H2O + NADP+ in the cytosol. MAR02365 (EC 1.14.19.-), encoded by FADS2 or FADS1 or FADS3.